Path2Models BMID000000142700: Zeatin biosynthesis
Organism: Clostridium stercorarium subsp. stercorarium (strain ATCC 35414 / DSM 8532 / NCIMB 11754)
1 reaction and 1 gene.
The model assigns no subsystems; reactions are grouped by the KEGG pathway of their KEGG reaction, so a group may be only a fragment of its pathway. Arrows are two-way because the pipeline did not curate directions.

reaction | equation | compartment | EC | gene rule | PMID
delta2-isopentenyl-diphosphate:tRNA isopentenyltransferase | Dimethylallyl diphosphate + polynucleotide ⇌ diphosphate(3-) + tRNA containing 6-isopentenyladenosine | intracellular | 2.5.1.75, 2.5.1.8 | Clst_0843 | -